Phenylalanine, tyrosine and tryptophan biosynthesis in Pseudomonas fluorescens (strain SBW25)
Subsystem of Path2Models BMID000000140434, a genome-scale metabolic model of Pseudomonas fluorescens (strain SBW25). It holds 34 reactions and 69 genes.
The model assigns no subsystems; reactions are grouped by the KEGG pathway of their KEGG reaction, so a group may be only a fragment of its pathway. Arrows are two-way because the pipeline did not curate directions.

reaction | equation | compartment | EC | gene rule | PMID
MNXR1486_i: Phosphoenolpyruvate:D-erythrose-4-phosphate C-(1-carboxyvinyl)transferase (phosphate hydrolysing, 2-carboxy-2-oxoethyl-forming) | H2O + D-erythrose 4-phosphate(2-) + phosphoenolpyruvate ⇌ 7-phospho-2-dehydro-3-deoxy-D-arabino-heptonate + phosphate | intracellular | 2.5.1.54, 4.1.2.15 | PFLU1704 or PFLU1723 or PFLU2184 or MetaCyc_GBYM_5463_MONOMER or MetaCyc_GBYM_5464_MONOMER or MetaCyc_GBYM_5465_MONOMER | -
MNXR1594_i: 2-Dehydro-3-deoxy-D-arabino-heptonate 7-phosphate phosphate-lyase (cyclyzing) | (-)-3-dehydroquinate + phosphate ⇌ 7-phospho-2-dehydro-3-deoxy-D-arabino-heptonate | intracellular | 4.2.3.4, 4.6.1.3 | PFLU0412 or MetaCyc_GBYM_5460_MONOMER | -
MNXR5140_i: L-serine hydro-lyase (adding indole; L-tryptophan-forming) | H2O + L-tryptophan zwitterion ⇌ indole + L-serine | intracellular | 4.2.1.122, 4.2.1.20 | PFLU0036 or PFLU0035 | -
MNXR5141_i: (1S,2R)-1-C-(indol-3-yl)glycerol 3-phosphate D-glyceraldehyde-3-phosphate-lyase | indole + D-glyceraldehyde 3-phosphate ⇌ (1S,2R)-1-C-(indol-3-yl)glycerol 3-phosphate(2-) | intracellular | 4.1.2.8, 4.2.1.20 | PFLU0035 or MetaCyc_GBYM_6220_MONOMER | -
MNXR5139_i: L-serine hydro-lyase [adding 1-C-(indol-3-yl)glycerol 3-phosphate; L-tryptophan and glyceraldehyde-3-phosphate-forming] | H2O + D-glyceraldehyde 3-phosphate + L-tryptophan zwitterion ⇌ L-serine + (1S,2R)-1-C-(indol-3-yl)glycerol 3-phosphate(2-) | intracellular | 4.2.1.20 | PFLU0035 or PFLU0036 or MetaCyc_GBYM_6220_MONOMER or MetaCyc_GBYM_6221_MONOMER | -
MNXR3091_i: 1-(2-Carboxyphenylamino)-1-deoxy-D-ribulose-5-phosphate carboxy-lyase(cyclizing) | H(+) + 1-(2-carboxylatophenylamino)-1-deoxy-D-ribulose 5-phosphate(3-) ⇌ CO(2) + H2O + (1S,2R)-1-C-(indol-3-yl)glycerol 3-phosphate(2-) | intracellular | 4.1.1.48 | PFLU5558 or MetaCyc_GBYM_6222_MONOMER | -
MNXR4404_i: prephenate hydro-lyase (decarboxylating; phenylpyruvate-forming) | H(+) + prephenate ⇌ CO(2) + H2O + keto-phenylpyruvate | intracellular | 1.3.1.12, 4.2.1.51, 4.2.1.91 | PFLU1513 or PFLU1645 or MetaCyc_GBYM_5929_MONOMER or MetaCyc_GBYM_5930_MONOMER | -
MNXR8552_i: L-arogenate hydro-lyase (decarboxylating; L-phenylalanine-forming) | H(+) + L-arogenate(1-) ⇌ CO(2) + H2O + L-phenylalanine | intracellular | 4.2.1.51, 4.2.1.91 | PFLU1513 or PFLU1645 | -
MNXR4402_i: Prephenate:NAD+ oxidoreductase(decarboxylating) | prephenate + NAD(+) ⇌ NADH(2-) + CO(2) + 3-(4-hydroxyphenyl)pyruvate | intracellular | 1.3.1.12, 1.3.1.43, 1.3.1.52 | PFLU1770 | -
MNXR32524_i: L-tyrosine:2-oxoglutarate aminotransferase | 2-oxoglutarate + L-tyrosine zwitterion ⇌ 3-(4-hydroxyphenyl)pyruvate + L-glutamate | intracellular | 2.6.1.1, 2.6.1.5, 2.6.1.57, 2.6.1.9 | PFLU2233 or PFLU3176 or PFLU4027 or PFLU4293 or PFLU0897 or PFLU1646 or PFLU5135 or PFLU4209 or PFLU4460 | -
MNXR4403_i: Prephenate:NADP+ oxidoreductase(decarboxylating) | CO(2) + 3-(4-hydroxyphenyl)pyruvate + NADPH ⇌ NADP(+) + prephenate | intracellular | 1.3.1.13, 1.3.1.43 | PFLU1770 | -
MNXR55917_i: Shikimate:NADP+ 3-oxidoreductase | H(+) + NADPH + 3-Dehydroshikimate ⇌ NADP(+) + shikimate | intracellular | 1.1.1.25, 1.1.1.282 | PFLU0024 or PFLU2134 or PFLU5365 or PFLU2304 or MetaCyc_GBYM_1813_MONOMER or MetaCyc_GBYM_5461_MONOMER or MetaCyc_GBYM_5462_MONOMER | -
MNXR4842_i: ATP:shikimate 3-phosphotransferase | H(+) + 3-phosphoshikimate + ADP ⇌ ATP + shikimate | intracellular | 2.7.1.71 | PFLU0411 or MetaCyc_GBYM_5466_MONOMER | -
MNXR59365_i: Shikimate:pyrroloquinoline-quinone 3-oxidoreductase | 3-Dehydroshikimate + pyrroloquinoline quinol(3-) ⇌ pyrroloquinoline quinone + shikimate | intracellular | 1.1.5.8, 1.1.99.25 | PFLU2304 or PFLU0024 or PFLU2134 or PFLU5365 | -
MNXR4557_i: Quinate:pyrroloquinoline-quinone 3-oxidoreductase | (-)-quinate + pyrroloquinoline quinone ⇌ (-)-3-dehydroquinate + pyrroloquinoline quinol(3-) | intracellular | 1.1.5.8, 1.1.99.25 | PFLU2304 | -
MNXR55233_i: 3-Dehydroquinate hydro-lyase | H2O + 3-Dehydroshikimate ⇌ (-)-3-dehydroquinate | intracellular | 4.2.1.10 | PFLU0619 or PFLU4274 or PFLU5364 or MetaCyc_GBYM_3863_MONOMER or MetaCyc_GBYM_5467_MONOMER or MetaCyc_GBYM_6282_MONOMER | -
MNXR56274_i: shikimate:NAD+ 3-oxidoreductase | H(+) + NADH(2-) + 3-Dehydroshikimate ⇌ shikimate + NAD(+) | intracellular | 1.1.1.-, 1.1.1.25, 1.1.1.282 | PFLU0024 or PFLU2134 or PFLU2304 or PFLU5365 | -
MNXR7121_i: L-phenylalanine:NAD+ oxidoreductase (deaminating) | H2O + NAD(+) + L-phenylalanine ⇌ H(+) + NADH(2-) + NH4(+) + keto-phenylpyruvate | intracellular | 1.4.1.20, 1.4.1.9 | PFLU0897 or PFLU1646 or PFLU2233 or PFLU3176 or PFLU4027 or PFLU4209 or PFLU4293 or PFLU4460 or PFLU5135 | -
MNXR729_i: chorismate pyruvate-lyase (amino-accepting; anthranilate-forming) | H(+) + anthranilate + H2O + pyruvate ⇌ NH4(+) + chorismate(2-) | intracellular | 4.1.3.27 | PFLU1384 or PFLU1385 or PFLU5560 or PFLU5561 | -
MNXR1160_i: 5-O-(1-Carboxyvinyl)-3-phosphoshikimate phosphate-lyase (chorismate-forming) | chorismate(2-) + phosphate ⇌ 5-O-(1-carboxylatovinyl)-3-phosphonatoshikimate | intracellular | 4.2.3.5 | PFLU4338 or MetaCyc_GBYM_3923_MONOMER | -
MNXR4464_i: Phosphoenolpyruvate:3-phosphoshikimate 5-O-(1-carboxyvinyl)-transferase | 3-phosphoshikimate + phosphoenolpyruvate ⇌ 5-O-(1-carboxylatovinyl)-3-phosphonatoshikimate + phosphate | intracellular | 2.5.1.19 | PFLU1647 or PFLU2774 or MetaCyc_GBYM_2390_MONOMER | -
MNXR32743_i: Chorismate pyruvate-lyase (amino-accepting) | H(+) + anthranilate + pyruvate + L-glutamate ⇌ chorismate(2-) + L-glutamine zwitterion | intracellular | 4.1.3.27 | PFLU1384 or PFLU1385 or PFLU5560 or PFLU5561 or MetaCyc_GBYM_1203_MONOMER or MetaCyc_GBYM_6224_MONOMER or MetaCyc_GBYM_6225_MONOMER or MetaCyc_GBYM_6226_MONOMER | -
MNXR1159_i: Chorismate pyruvatemutase | chorismate(2-) ⇌ prephenate | intracellular | 5.4.99.5 | PFLU0346 or PFLU1645 or MetaCyc_GBYM_524_MONOMER or MetaCyc_GBYM_1508_MONOMER | -
MNXR8691_i: L-arogenate:2-oxoglutarate aminotransferase | oxaloacetate + L-arogenate(1-) ⇌ L-aspartate(1-) + prephenate | intracellular | 2.6.1.57, 2.6.1.78 | PFLU4209 or PFLU4460 | -
MNXR33976_i: L-arogenate:2-oxoglutarate aminotransferase | 2-oxoglutarate + L-arogenate(1-) ⇌ prephenate + L-glutamate | intracellular | 2.6.1.79 | PFLU4209 or PFLU4460 | -
MNXR32168_i: L-Phenylalanine:2-oxoglutarate aminotransferase | 2-oxoglutarate + L-phenylalanine ⇌ keto-phenylpyruvate + L-glutamate | intracellular | 2.6.1.1, 2.6.1.24, 2.6.1.42, 2.6.1.5, 2.6.1.57, 2.6.1.58, 2.6.1.60, 2.6.1.7, 2.6.1.9 | PFLU4209 or PFLU4460 or PFLU0897 or PFLU1646 or PFLU5135 or PFLU2233 or PFLU3176 or PFLU4027 or PFLU4293 or MetaCyc_GBYM_3800_MONOMER or MetaCyc_GBYM_2786_MONOMER or MetaCyc_GBYM_3619_MONOMER or MetaCyc_GBYM_3881_MONOMER | -
MNXR10200_i: L-Phenylalanine:oxygen oxidoreductase (deaminating) | H2O + dioxygen + L-phenylalanine ⇌ NH4(+) + keto-phenylpyruvate + hydrogen peroxide | intracellular | 1.4.3.2 | PFLU0897 or PFLU1646 or PFLU2233 or PFLU3176 or PFLU4027 or PFLU4209 or PFLU4293 or PFLU4460 or PFLU5135 | -
MNXR14134_i: L-Tyrosine:oxygen oxidoreductase (deaminating) | H(+) + H2O + dioxygen + L-tyrosine zwitterion ⇌ H(+) + NH4(+) + 3-(4-hydroxyphenyl)pyruvate + hydrogen peroxide | intracellular | 1.4.3.2 | PFLU0897 or PFLU1646 or PFLU2233 or PFLU3176 or PFLU4027 or PFLU4209 or PFLU4293 or PFLU4460 or PFLU5135 | -
MNXR18726_i: L-tyrosine:pyruvate aminotransferase | pyruvate + L-tyrosine zwitterion ⇌ 3-(4-hydroxyphenyl)pyruvate + L-alanine zwitterion | intracellular | 2.6.1.58 | PFLU0897 or PFLU1646 or PFLU2233 or PFLU3176 or PFLU4027 or PFLU4209 or PFLU4293 or PFLU4460 or PFLU5135 | -
MNXR8072_i: L-phenylalanine:pyruvate aminotransferase | pyruvate + L-phenylalanine ⇌ keto-phenylpyruvate + L-alanine zwitterion | intracellular | 2.6.1.58 | PFLU0897 or PFLU1646 or PFLU2233 or PFLU3176 or PFLU4027 or PFLU4209 or PFLU4293 or PFLU4460 or PFLU5135 | -
MNXR4243_i: L-Phenylalanine,tetrahydrobiopterin:oxygen oxidoreductase (4-hydroxylating) | 5,6,7,8-tetrahydrobiopterin + dioxygen + L-phenylalanine ⇌ H2O + D-erythro-7,8-dihydrobiopterin + L-tyrosine zwitterion | intracellular | 1.14.16.1 | PFLU4458 | -
MNXR55047_i: N-(5-Phospho-D-ribosyl)anthranilate:pyrophosphate phosphoribosyl-transferase | anthranilate + 5-phosphoribosyl diphosphate ⇌ diphosphate(3-) + N-(5-phosphonato-beta-D-ribosyl)anthranilate | intracellular | 2.4.2.18 | PFLU5559 or MetaCyc_GBYM_6225_MONOMER or MetaCyc_GBYM_6226_MONOMER or MetaCyc_GBYM_6223_MONOMER | -
MNXR4422_i: N-(5-Phospho-beta-D-ribosyl)anthranilate ketol-isomerase | N-(5-phosphonato-beta-D-ribosyl)anthranilate ⇌ 1-(2-carboxylatophenylamino)-1-deoxy-D-ribulose 5-phosphate(3-) | intracellular | 5.3.1.24 | PFLU4188 or MetaCyc_GBYM_3781_MONOMER | -
MNXR20817_i: 2-oxopropanal:D-fructose 1,6-bisphosphate glycerone-phosphotransferase | methylglyoxal + D-fructofuranose 1,6-bisphosphate(4-) ⇌ 1-deoxy-D-threo-hexo-2,5-diulose 6-phosphate + D-glyceraldehyde 3-phosphate | intracellular | 2.2.1.11 | MetaCyc_GBYM_5618_MONOMER | -